Methionine and cysteine metabolism in Streptococcus agalactiae GB00975
Subsystem of AGORA2 Streptococcus agalactiae GB00975, a genome-scale metabolic model of Streptococcus agalactiae GB00975, version 2.01. It holds 24 reactions and 30 genes.

1. homoserine O-trans-acetylase (HSERTA), EC 2.3.1.31
   Acetyl-CoA + L-homoserine ⇌ O-Acetyl-L-homoserine + CoA  (cytosol)
   MetaNetX MNXR3046

2. O-Acetyl-L-homoserine acetate-lyase (AHSERL3), EC 2.5.1.49
   O-Acetyl-L-homoserine + Reduced thioredoxin + thiosulfate(2-) ⇌ Acetate + H+ + L-homocysteine + Sulfite + Oxidized thioredoxin  (cytosol)
   MetaNetX MNXR93985

3. cysteine synthase (Thiosulfate) (CYSS3r), EC 2.5.1.47
   O-Acetyl-L-serine + Reduced thioredoxin + thiosulfate(2-) ⇌ Acetate + L-cysteine + H+ + Sulfite + Oxidized thioredoxin  (cytosol)
   Genes: SAG0374_RS112540
   MetaNetX MNXR82091

4. Cysteine Desulfhydrase (CYSDS), EC 4.4.1.1
   L-cysteine + H2O → Hydrogen sulfide + Ammonium + Pyruvate  (cytosol)
   Genes: WP_000568323.1 or SAG0374_RS113000
   MetaNetX MNXR82085

5. cysteine synthase (CYSS), EC 2.5.1.47
   O-Acetyl-L-serine + Hydrogen sulfide → Acetate + L-cysteine + H+  (cytosol)
   Genes: 1154965.3.1927_5.peg
   MetaNetX MNXR30965

6. 3-sulfolactate bisulfite-lyase (SLBSL)
   3-Sulfolactate ⇌ H+ + Pyruvate + Sulfite  (cytosol)
   Genes: SAG0374_RS116865 or gloA

7. 3-Mercaptopyruvate:Cyanide Sulfurtransferase (HMR_6515), EC 2.8.1.2
   3-mercaptopyruvate + Sulfite → Pyruvate + thiosulfate(2-)  (cytosol)
   Genes: WP_000009965.1 or SAG0374_RS113255
   Rhea 21743; KEGG R03105

8. L-methionine-S-oxide reductase, reversible (METSOXR1r), EC 1.8.4.13, 1.8.4.14
   L-Methionine Sulfoxide + Reduced thioredoxin ⇌ H2O + L-methionine + Oxidized thioredoxin  (cytosol)
   Genes: SAG0374_RS116740
   MetaNetX MNXR83306

9. Methionine Adenosyltransferase (METAT), EC 2.5.1.6
   ATP + H2O + L-methionine → S-Adenosyl-L-methionine + phosphate + Diphosphate  (cytosol)
   Genes: SAG0374_RS114320
   Rhea 21083; KEGG R00177; MetaNetX MNXR101407

10. Methyltransferase (5MTHCYST), EC 2.1.1.-
   5 Methyltetrahydropteroyltri L glutamate + S-Adenosyl-L-homocysteine + H+ ⇌ S-Adenosyl-L-methionine + Tetrahydropteroyltri L glutamate  (cytosol)
   Genes: WP_000241576.1 or SAG0374_RS118035
   MetaNetX MNXR29256

11. S-adenosyl-L-methionine:S-adenosyl-L-methionine 3-amino-3-carboxypropyltransferase (AMTH3A3CPT)
   3 S-Adenosyl-L-methionine ⇌ 3 5-Methylthioadenosine + 4 H+ + Nicotianamine  (cytosol)
   Genes: SAG0374_RS112540

12. homocysteine S-methyltransferase (HCYSMT), EC 2.1.1.10
   S-Adenosyl-L-methionine + L-homocysteine → S-Adenosyl-L-homocysteine + H+ + L-methionine  (cytosol)
   Genes: 1154965.3.138.peg
   MetaNetX MNXR2929

13. Adenosylhomocysteinase (AHC), EC 3.3.1.1
   S-Adenosyl-L-homocysteine + H2O ⇌ Adenosine + L-homocysteine  (cytosol)
   Genes: WP_000128167.1 or SAG0374_RS119530 or WP_000158743.1
   MetaNetX MNXR578

14. Cystathionine Beta-Synthase (CYSTS), EC 4.2.1.22
   L-homocysteine + L-serine → L-cystathionine + H2O  (cytosol)
   Genes: 1154965.3.1927_5.peg
   Rhea 10115; KEGG R01290; MetaNetX MNXR97019

15. cystathionine b-lyase (CYSTL), EC 4.4.1.8
   L-cystathionine + H2O → L-homocysteine + Ammonium + Pyruvate  (cytosol)
   Genes: 1154965.3.1827_18.peg
   MetaNetX MNXR93712

16. Homocysteine Methyltransferase (HCYSMT2), EC 2.1.1.10
   L-homocysteine + S-Methyl-L-methionine → H+ + 2 L-methionine  (cytosol)
   Genes: SAG0374_RS121140 or WP_000532330.1
   MetaNetX MNXR2930

17. 5-MethyltetrahydrofolateL-homocysteine S-methyltransferase (METSr), EC 2.1.1.13
   5-Methyltetrahydrofolate + L-homocysteine ⇌ H+ + L-methionine + 5,6,7,8-Tetrahydrofolate  (cytosol)
   MetaNetX MNXR3495

18. 5 methyltetrahydropteroyltriglutamate homocysteine S methyltransferase (MTHPTGHM), EC 2.1.1.14
   5 Methyltetrahydropteroyltri L glutamate + L-homocysteine → L-methionine + Tetrahydropteroyltri L glutamate  (cytosol)
   Genes: 1154965.3.788_18.peg
   MetaNetX MNXR7613

19. S-adenosylhomocysteine nucleosidase reversible (AHCYSNS_r), EC 3.2.2.9
   S-Adenosyl-L-homocysteine + H2O ⇌ Adenine + S-Ribosyl-L-homocysteine  (cytosol)
   Genes: SAG0374_RS116635 and SAG0374_RS116635
   MetaNetX MNXR579

20. S-ribosylhomocysteine cleavage enzyme (RHCCE), EC 4.4.1.21
   S-Ribosyl-L-homocysteine → 4,5-dihydroxy-2,3-pentanedione + L-homocysteine  (cytosol)
   Genes: WP_000159885.1 or SAG0374_RS112405
   MetaNetX MNXR4623

21. 3-Mercaptolactate:NAD+ Oxidoreductase (MCLOR), EC 1.1.1.27
   3-Mercaptolactate + NAD+ ⇌ H+ + 3-mercaptopyruvate + NADH  (cytosol)
   Genes: WP_000197054.1 or SAG0374_RS118730 or QOR44_RS04470 or SAG0374_RS115110
   MetaNetX MNXR69411

22. 3-Mercaptopyruvate Sulfurtransferase (MCPST), EC 2.8.1.2
   hydrogen cyanide + 3-mercaptopyruvate → H+ + Pyruvate + thiocyanate  (cytosol)
   Genes: WP_000009965.1 or SAG0374_RS113255
   KEGG R03106; MetaNetX MNXR101422

23. Serine acetyltransferase (EC 2.3.1.30) (SERATi)
   Acetyl-CoA + L-serine → O-Acetyl-L-serine + CoA  (cytosol)
   Genes: 1154965.3.1920_1.peg
   MetaNetX MNXR4808

24. L-Serine Ammonia-Lyase Ec:4.3.1.17 (r0060)
   L-serine → Ammonium + Pyruvate  (cytosol)
   Genes: SAG0374_RS120735 and SAG0374_RS120730
   MetaNetX MNXR84190

Genes: WP_000241576.1, SAG0374_RS118035, WP_000128167.1, SAG0374_RS119530, WP_000158743.1, SAG0374_RS116635, SAG0374_RS112540, WP_000568323.1, SAG0374_RS113000, 1154965.3.1927_5.peg, 1154965.3.1827_18.peg, 1154965.3.138.peg, SAG0374_RS121140, WP_000532330.1, WP_000009965.1, SAG0374_RS113255, WP_000197054.1, SAG0374_RS118730, QOR44_RS04470, SAG0374_RS115110, SAG0374_RS114320, SAG0374_RS116740, 1154965.3.788_18.peg, WP_000159885.1, SAG0374_RS112405, 1154965.3.1920_1.peg, SAG0374_RS116865, gloA, SAG0374_RS120735, SAG0374_RS120730